# RNA degradation - Citrobacter amalonaticus FDAARGOS_165
KEGG pathway caf03018
Organism: Citrobacter amalonaticus FDAARGOS_165 (Prokaryotes > Bacteria > Enterobacteria > Citrobacter)
Genes are placed on KEGG's reference pathway by orthology. The organism may not use every step.
Only part of this genome's gene assignments is listed here.
Class: Genetic Information Processing > Folding, sorting and degradation

## Genes
  AL524_03960: permease [K00850; EC 2.7.1.11]
  pfkA (AL524_04290): 6-phosphofructokinase [K00850; EC 2.7.1.11]
  ppk1 (AL524_09635): polyphosphate kinase 1 [K00937; EC 2.7.4.1]
  pnp (AL524_23830): polyribonucleotide nucleotidyltransferase [K00962; EC 2.7.7.8]
  AL524_21740: polynucleotide adenylyltransferase [K00970; EC 2.7.7.19]
  AL524_07895: phosphopyruvate hydratase [K01689; EC 4.2.1.11]
  rho (AL524_03400): transcription termination factor Rho [K03628]
  AL524_03570: DNA helicase RecQ [K03654; EC 5.6.2.4]
  AL524_03390: ATP-dependent RNA helicase RhlB [K03732; EC 5.6.2.7]
  AL524_22455: molecular chaperone DnaK [K04043]
  groL (AL524_05730): chaperonin GroEL [K04077; EC 5.6.1.7]
  AL524_23820: DEAD/DEAH family ATP-dependent RNA helicase [K05592; EC 5.6.2.7]
  AL524_16925: ribonuclease E [K08300; EC 3.1.26.12]
  AL524_18610: ATP-dependent RNA helicase RhlE [K11927; EC 5.6.2.7]
  AL524_05915: ribonuclease R [K12573; EC 3.1.13.1]
